3,6-anhydro-alpha-L-galactopyranose degradation in an organism or community that the file does not name
Subsystem of Coproplasma_stercorigallinarum_corn_gapFilled_adapted (ParkinsonLab/Chicken_microbiome), a genome-scale metabolic model of an organism or community that the file does not name. It holds 6 reactions and 6 genes.

1. ATP:2-dehydro-3-deoxy-D-gluconate 6-phosphotransferase (rxn01123_c0), EC 2.7.1.178, 2.7.1.45
   ATP + 2-keto-3-deoxygluconate => H+ + ADP + 2-Keto-3-deoxy-6-phosphogluconate  (cytosol)
   Genes: k141_100_171_1193 or k141_210_1202_216

2. 2-dehydro-3-deoxy-D-gluconate-6-phosphate D-glyceraldehyde-3-phosphate-lyase (rxn03884_c0), EC 4.1.2.55, 4.1.2.14
   2-Keto-3-deoxy-6-phosphogluconate <=> Pyruvate + Glyceraldehyde3-phosphate  (cytosol)

3. 2-dehydro-3-deoxy-D-galactonate-6-phosphate D-glyceraldehyde-3-phosphate-lyase (pyruvate-forming) (rxn00783_c0), EC 4.1.2.55, 4.1.2.14
   2-Dehydro-3-deoxy-D-galactonate 6-phosphate <=> Pyruvate + Glyceraldehyde3-phosphate  (cytosol)

4. D-4-Hydroxy-2-oxoglutarate glyoxylate-lyase (rxn15044_c0), EC 4.1.2.55, 4.1.2.14
   (2R)-2-hydroxy-4-oxopentanedioate <=> Pyruvate + Glyoxalate  (cytosol)
   Genes: k141_1050_905_2002

5. 2-Dehydro-3-deoxy-D-gluconate:NAD+ 5-oxidoreductase (rxn01124_c0), EC 1.1.1.127
   NAD + 2-keto-3-deoxygluconate <=> H+ + NADH + 2,5-Diketo-3-deoxy-D-gluconate  (cytosol)
   Genes: k141_1103_2026_2775 or k141_800_2846_3694 or k141_865_2618_2100

6. ATP:2-dehydro-3-deoxy-D-gluconate 6-phosphotransferase (rxn15220_c0), EC 2.7.1.178, 2.7.1.45
   ATP + 2-keto-3-deoxygluconate => H+ + ADP + 2-Dehydro-3-deoxy-D-galactonate 6-phosphate  (cytosol)
   Genes: k141_100_171_1193 or k141_210_1202_216

Genes: k141_100_171_1193, k141_210_1202_216, k141_1103_2026_2775, k141_800_2846_3694, k141_865_2618_2100, k141_1050_905_2002